AGORA2 Salmonella enterica subsp enterica serovar Dublin str UC16, a genome-scale metabolic model of Salmonella enterica subsp enterica serovar Dublin str UC16: subsystems with one or two reactions

Polycyclic aromatic hydrocarbon degradation
1. Salicylate hydroxylase (EC 1.14.13.1)
   1-Hydroxy-2-naphthoate + 2 H+ + NADH + O2 => 1,2-Naphthalenediol + CO2 + H2O + NAD+  (cytosol)
   Genes: WP_000150106.1
2. salicylate,NADH:oxygen oxidoreductase (1-hydroxylating, decarboxylating), EC 1.14.13.1
   H+ + NADH + O2 + Salicylic acid, o-Hydroxybenzoic acid => Catechol + CO2 + H2O + NAD+  (cytosol)
   Genes: WP_000150106.1

Chlorocyclohexane and chlorobenzene degradation
1. 2-chloro-2,5-dihydro-5-oxofuran-2-acetate lyase (decyclizing)
   2-Chloro-cis,cis-muconate + H+ <=> Hydrochloric Acid + trans-4-Carboxymethylenebut-2-en-4-olide  (cytosol)
   Genes: WP_001129708.1
2. (2R)-2-chloro-2,5-dihydro-5-oxofuran-2-acetate lyase (ring-opening)
   2-Chloro-2,5-dihydro-5-oxofuran-2-acetate <=> 3-Chloro-cis,cis-muconate + H+  (cytosol)
   Genes: WP_001129708.1

Toluene degradation
1. (3S)-3-Hydroxyacyl-CoA:NAD+ oxidoreductase
   (Hydroxymethylphenyl)succinyl-CoA + NAD+ <=> Benzoylsuccinyl-CoA + H+ + NADH  (cytosol)
   Genes: A670_RS21030 or A670_RS23015
2. 4-Carboxymethyl-4-methylbut-2-en-1,4-olide methylmutase
   4-Methylmuconolactone <=> 3-Methylmuconolactone  (cytosol)
   Genes: WP_000098736.1

Carbon fixation pathways in prokaryotes
1. 3-Hydroxypropionyl-CoA hydro-lyase
   3-hydroxypropanoyl-CoA(4-) <=> H2O + acryloyl-CoA(4-)  (cytosol)
   Genes: (A670_RS23015 or A670_RS21030) or (WP_001069124.1 or A670_RS15735)

alpha-Linolenic acid metabolism
1. 8-[(1R,2R)-3-oxo-2-{(Z)-pent-2-enyl}cyclopentyl]octanoate:NADP+ 4-oxidoreductase
   8-[(1R,2R)-3-Oxo-2-{(Z)-pent-2-enyl}cyclopentyl]octanoate + NADP+ <=> 9(S),13(S)-12-Oxo-PDA + H+ + NADPH  (cytosol)
   Genes: WP_000814354.1

Glycine, serine and threonine metabolism
1. 2-Aminobut-2-enoate aminohydrolase (spontaneous)
   2-Aminobut-2-enoate + H2O <=> 2-Oxobutanoate + Ammonium  (cytosol)
   Genes: A670_RS13800

Phosphonate and phosphinate metabolism
1. 2 aminoethylphosphonate pyruvate transaminase, EC 2.6.1.37
   (2-Aminoethyl)phosphonate + Pyruvate => L-alanine + Phosphonoacetaldehyde  (cytosol)
   Genes: A670_RS15170

Atrazine degradation
1. biuret amidohydrolase
   Biuret + H2O <=> Allophanate + Ammonium  (cytosol)
   Genes: WP_000114987.1 or A670_RS12785
2. Biuret amidohydrolase
   Biuret + H2O + H+ <=> CO2 + Ammonium + Urea  (cytosol)
   Genes: WP_000114987.1 or A670_RS12785

Transport, extracellular
1. Benzamide diffusion extracellular to periplasm
   Benzamide [extracellular space] <=> Benzamide [periplasm]

Benzoate degradation
1. 1,2-dihydrodihydroxybenzoate dehydrogenase, EC 1.3.1.25
   cis-1,2-dihydroxycyclohexa-3,5-diene-1-carboxylate + NAD+ => Catechol + CO2 + H+ + NADH  (cytosol)
   Genes: WP_001751623.1
2. 4-Carboxy-2-hydroxymuconate semialdehyde Hydrolase
   4-Carboxy-2-hydroxymuconate semialdehyde + H2O <=> 4-Carboxy-2-oxo-4-pentenoate + Formate + H+  (cytosol)
   Genes: A670_RS10415

C5-branched dibasic acid metabolism
1. (3S)-citryl-CoA oxaloacetate-lyase (acetyl-CoA-forming)
   (3S)-Citryl-CoA <=> Acetyl-CoA + H+ + Oxaloacetate  (cytosol)
   Genes: WP_000478653.1 or A670_RS11180

Oxidative phosphorylation
1. Cytochrome c peroxidase, EC 1.11.1.5
   2 Ferrocytochrome C + Hydrogen peroxide + 2 H+ => 2 Ferricytochrome c + 2 H2O  (cytosol)
   Genes: WP_000724474.1
2. Inorganic Diphosphatase, EC 3.6.1.1
   H2O + Diphosphate => H+ + 2 phosphate  (cytosol)
   Genes: (A670_RS14405 or WP_000055079.1) or WP_001231952.1

Biosynthesis of siderophore group nonribosomal peptides
1. isochorismatase, EC 3.3.2.1
   H2O + Isochorismate => 2,3-Dihydro-2,3-dihydroxybenzoate + Pyruvate  (cytosol)
   Genes: A670_RS15950 or WP_001007166.1
2. 2,3-dihydro-2,3-dihydroxybenzoate dehydrogenase, EC 1.3.1.28
   2,3-Dihydro-2,3-dihydroxybenzoate + NAD+ <=> 2,3-Dihydroxybenzoate + H+ + NADH  (cytosol)
   Genes: A670_RS15955

Nicotine degradation
1. 2,6-dihydroxypseudooxynicotine hydrolase
   2,6-Dihydroxypseudooxynicotine + H2O <=> 2,6-Dihydroxypyridine + 4-Methylaminobutyrate + H+  (cytosol)
   Genes: A670_RS10415
2. 2,3-Dimethylmalate pyruvate-lyase
   2,3-Dimethylmalate <=> Propionate + Pyruvate  (cytosol)
   Genes: WP_000640013.1

tRNA Charging
1. glutamyl-tRNA reductase, EC 1.2.1.70
   L-Glutamyl-tRNA(Glu) + H+ + NADPH => L-Glutamate 1-semialdehyde + NADP+ + tRNA (Glu)  (cytosol)
   Genes: A670_RS25990 or WP_000173208.1
2. Glutamyl-tRNA synthetase, EC 6.1.1.17
   ATP + L-glutamate + tRNA (Glu) => AMP + L-Glutamyl-tRNA(Glu) + Diphosphate  (cytosol)
   Genes: A670_RS29245

Inorganic ion metabolism
1. Hg:NADP+ oxidoreductase
   Mercury + NADP+ <=> H+ + Hg2+ + NADPH  (cytosol)
   Genes: A670_RS10530

Xylene degradation
1. 2-Hydroxy-6-oxo-7-methylocta-2,4-dienoate acylhydrolase
   2-Hydroxy-6-oxo-7-methylocta-2,4-dienoate + H2O <=> H+ + Isobutyrate, 2-Methylpropanoate + 2-Oxopent-4-enoate  (cytosol)
   Genes: A670_RS10415
2. 2-hydroxymuconic semi-aldehyde (m-xylene)
   Acetate + H+ + 2-Oxopent-4-enoate <=> 2-Hydroxy-6-oxo-hept-2,4-dienoate + H2O  (cytosol)
   Genes: A670_RS10415

Arachidonic acid metabolism
1. Glutathione Peroxidase, EC 1.11.1.9
   5(S)-HPETE(1-) + 2 Reduced glutathione => 5(S)-HETE + Oxidized glutathione + H2O  (cytosol)
   Genes: A670_RS21290 or WP_001181565.1

Histone phosphorylation
1. [Protein]-L-serine epimerase
   Protein serine <=> [Protein]-D-serine  (cytosol)
   Genes: A670_RS0106905 or WP_000201805.1
2. ATP:protein-L-histidine N(pi)-phosphotransferase
   ATP + Protein histidine => ADP + H+ + Protein N-pros-phosphohistidine  (cytosol)
   Genes: A670_RS13485 or WP_000095689.1 or A670_RS22765

Limonene and pinene degradation
1. cis-2-Methyl-5-isopropylhexa-2,5-dienal dehydrogenase
   cis-2-Methyl-5-isopropylhexa-2,5-dienal + H2O + NAD+ <=> cis-2-Methyl-5-isopropylhexa-2,5-dienoic acid + 2 H+ + NADH  (cytosol)
   Genes: A670_RS18330 or WP_001289141.1 or WP_000799940.1
2. trans-2-Methyl-5-isopropylhexa-2,5-dienal dehydrogenase
   H2O + NAD+ + trans-2-Methyl-5-isopropylhexa-2,5-dienal <=> 2 H+ + NADH + trans-2-Methyl-5-isopropylhexa-2,5-dienoic acid  (cytosol)
   Genes: A670_RS18330 or WP_001289141.1 or WP_000799940.1

Alkaloid synthesis
1. N-Methylputrescine:Oxygen Oxidoreductase (Deaminating), EC 1.4.3.6
   N-methylputrescinium(2+) + O2 => 1-methylpyrrolinium + Hydrogen peroxide + Ammonium  (cytosol)
   Genes: WP_001094307.1

Chloroalkane and chloroalkene degradation
1. 3-Oxopropanoate hydro-lyase
   3-oxopropanoate <=> H2O + Propynoate  (cytosol)
   Genes: WP_000157764.1

D-Arginine and D-ornithine metabolism
1. Ornithine racemase
   Ornithine <=> D-ornithinium(1+)  (cytosol)
   Genes: A670_RS21030 or A670_RS23015

Oxalate metabolism
1. Oxalate:CoA ligase (AMP-forming), EC 6.2.1.8
   ATP + CoA + H+ + oxalate(2-) <=> AMP + oxalyl-CoA + Diphosphate  (cytosol)
   Genes: WP_000153654.1 or A670_RS10445

Cyanoamino acid metabolism
1. (Z)-phenylacetaldehyde-oxime hydro-lyase
   (Z)-Phenylacetaldehyde oxime <=> Benzyl cyanide + H2O  (cytosol)
   Genes: A670_RS25545 or A670_RS26845 or A670_RS24755 or WP_000976814.1 or WP_000197910.1

Aminophosphonate metabolism
1. phosphonoacetaldehyde hydrolase, EC 3.11.1.1
   H2O + Phosphonoacetaldehyde => Acetaldehyde + phosphate  (cytosol)
   Genes: A670_RS15175 or WP_001675137.1

CoA catabolism
1. (R)-Pantetheine Amidohydrolase, EC 3.5.1.92
   H2O + pantetheine => cysteaminium + (R)-Pantothenate  (cytosol)
   Genes: A670_RS16590 or WP_000368464.1
2. ATP:Pantothenate 4-Phosphotransferase, EC 2.7.1.33
   N-[(R)-pantothenoyl]-L-cysteinate + ATP <=> N-((R)-4-Phosphopantothenoyl)-L-cysteine + ADP + H+  (cytosol)
   Genes: A670_RS10015

Lipoate metabolism
1. RE1944, EC 2.3.1.65
   ATP + Lipoate <=> lipoyl-AMP(1-) + Diphosphate  (cytosol)
   Genes: A670_RS08820 or A670_RS08825

Phosphatidylinositol phosphate metabolism
1. RE3270C
   H2O + 1-phosphatidyl-1D-myo-inositol 3-phosphate(3-) <=> 1-phosphatidyl-1D-myo-inositol(1-) + phosphate  (cytosol)
   Genes: WP_000106854.1

Carbon fixation in photosynthetic organisms
1. Sedoheptulose 1,7-bisphosphate 1-phosphohydrolase
   H2O + Sedoheptulose 1,7-bisphosphate => phosphate + Sedoheptulose 7-phosphate  (cytosol)
   Genes: A670_RS20280

Isoquinoline alkaloid biosynthesis
1. S-Adenosyl-L-methionine:unsaturated-phospholipid methyltransferase
   S-Adenosyl-L-methionine + Phospholipid olefinic fatty acid <=> S-Adenosyl-L-homocysteine + H+ + Phospholipid methylene fatty acid  (cytosol)
   Genes: A670_RS20970

Bile acid synthesis
1. Alcohol Dehydrogenase Bile Acid Biosynthesis
   NAD+ + 5beta-cholestane-3alpha,7alpha,26-triol <=> H+ + NADH + 3alpha,7alpha-dihydroxy-5beta-cholestan-26-al  (cytosol)
   Genes: A670_RS27860 or WP_000864924.1 or A670_RS14650 or WP_000152558.1 or A670_RS18765 or WP_000645184.1